Exchange and demand reactions in an organism or community that the file does not name
Subsystem of Sphingobium_AP49_pacbio.gbk_genome_proteins_newids (pranjan77/syncom_tests), a genome-scale metabolic model of an organism or community that the file does not name. It holds 206 reactions.

Boundary reactions, extracellular space, both ways: 1,2-Diacyl-sn-glycerol (dihexadecanoyl, n-C16:0); 1,2-Diacyl-sn-glycerol (dioctadecanoyl, n-C18:0); (R)-Propane-1,2-diol; (S)-Propane-1,2-diol; 1 Acyl sn glycerol hexadecanoate; 1 Acyl sn glycerol octadecanoate; 1 Acyl sn glycerol nC181d9; 1 Acyl sn glycerol nC182d9d12; 2-3-dihydroxybenzoylserine trimer; 2-Aminoethylphosphonate; 2-Dehydro-D-gluconate; 2-Oxobutanoate; Guanosine 3 phosphate; 3-Methylbutanoic acid; 4-Aminobutanoate; 4-Aminobutanal; 4-Hydroxyphenylacetate; 5'-deoxyribose; 5-Methylcytosine; 6 Aminopenicillanic acid; L-alanine-D-glutamate-meso-2,6-diaminoheptanedioate; Alpha L Arabinan; L Arabinitol; Acetate; Acetoacetate; Acetaldehyde; N-Acetyl-D-glucosamine 1-phosphate; N-Acetyl-L-glutamate; N-Acetylneuraminate; O-Acetyl-L-serine; Adenosine; Aminoimidazole-riboside; 2-Oxoglutarate; D-Alanine; L-Alanine; D-Alanyl-D-alanine; Alginate 4 units of acetylated D mannuronate and one unit ofL guluronate; AMP; D Arabinose; L-Arabinose; Alpha-L-Arabinan (3 subunits); L-Arginine; L Arginine phosphate; D-Aspartate; L-Aspartate; (R)-3-Hydroxybutanoate; R R 2 3 Butanediol; Benzaldehyde; Calcium; Cellobiose; Methanethiol; Choline; Chorismate; Citrate; L-Citrulline; Chloride; Carboxymycobactin T (R=8 carbon, final carbon is carboxyl group); CMP; CO2; Carbon monoxide; Coenzyme A; Co2+; Coprogen; Coprogen unloaded (no Fe(III)); Copper; L-Cysteine; 1 2 Diacyl sn glycerol nC181d9; 1 2 Diacyl sn glycerol nC182d9d12; Dextrin; Dihydroxyacetone; Dihydroxyacetone phosphate; D-Xylonate; Enterochelin; Ethanol; D-Fructose 6-phosphate; Iron(III) chelated carboxymycobactin T (R=8 carbon, final carbon is carboxyl group); Iron (Fe3+); Fe(III)dicitrate; 2-3-dihydroxybenzoylserine trimer-Fe-III; Fe(III)hydroxamate; Fe(III)hydoxamate, unloaded; Iron III chelated mycobactin T; Fe-enterobactin; Generic ferrioxamine-Fe-III; Ferroxamine minus Fe(3); FMN C17H19N4O9P; Folate; Formate; N-Formimidoyl-L-glutamate; Fumarate; Sn-Glycero-3-phosphocholine; Glycerophosphoglycerol; Glycerophosphoserine; Beta D glucose 6 phosphate; Beta D-Galactose; D-Galactose; D-Galactarate; D Galactarate; Galactitol; Glycolaldehyde; D-Glucose; D-Gluconate; D-Glucarate; L-Glutamine; L-Glutamate; Glycine; D-Glyceraldehyde; Glycerol 3-phosphate; Glycerol; GMP; Guanosine; Oxidized glutathione; Reduced glutathione; Guanine; Hydrogen; Hydrogen peroxide; H2O; Hydrogen sulfide; H+; Bicarbonate; Hexadecanoate (n-C16:0); L-Histidine; L-Homoserine; Hypoxanthine; Indole 3 acetaldehyde; L-Isoleucine; Indole; Myo-Inositol; Potassium; L-Lactate; Lactose; L-Leucine; Linoleic acid (all cis C18:2) n-6; L-Lysine; Alpha Methyl D glucoside; L-Malate; D-Mannose 6-phosphate; Beta Methylglucoside; Mycobactin T; Methanol; D-Methionine; L-Methionine; Magnesium; Manganese; D-Mannitol 1-phosphate; Methanesulfonate; Nicotinate; Ammonium; NMN; Nitrite.

Boundary reactions, extracellular space, both ways: Nitrate; Nitric oxide; O2; Octadecanoate (n-C18:0); Octadecenoate (n-C18:1); Octanoate (n-C8:0); Octacosanoyl-CoA; L Ornithine; Ornithine; Oxalate; Phenylacetic acid; Phenylacetaldehyde; Phenylethyl alcohol; Penicillin G C16H18N2O4S; Phosphoenolpyruvate; D-phenylalanine; L-Phenylalanine; Phenylpyruvate; Phosphate; Propanoyl phosphate; 1-Propanol; L-Proline; Pyridoxine; Quinate; D-Ribose; Riboflavin C17H20N4O6; N Ribosylnicotinamide; Salmochelin-S2; Salmochelin-S2-Fe-III; Salmochelin-S4; Salmochelin-S4-Fe-III; L-Serine; Sulfate; Starch; Succinate; Triacylglycerol hexadecanoate; Triacylglycerol octadecanoate; Triacylglycerol nC181d9; Triacylglycerol nC182d9d12; D-tartrate; L-tartrate; Thiamin; L-Threonine; Toluene; L-Tryptophan; Tetradecanoate (n-C14:0); L-Tyrosine; Undecaprenyl diphosphate; Undecaprenyl phosphate; Uracil; Urea; Uridine; Xanthine; Xylan (4 backbone units, 1 glcur side chain); Xylan (8 backbone units, 2 glcur side chain); Zinc.